Fatty acid biosynthesis in Marinobacter hydrocarbonoclasticus ATCC 49840
Subsystem of Path2Models BMID000000142542, a genome-scale metabolic model of Marinobacter hydrocarbonoclasticus ATCC 49840. It holds 44 reactions and 17 genes.
The model assigns no subsystems; reactions are grouped by the KEGG pathway of their KEGG reaction, so a group may be only a fragment of its pathway. Arrows are two-way because the pipeline did not curate directions.

1. R07765, EC 1.3.1.93
   H(+) + NADH(2-) + (2E)-Octadecenoyl-[acp] <-> Octadecanoyl-[acyl-carrier protein] + NAD(+)  (intracellular)
   Genes: MARHY_RS08375
   KEGG R07765

2. Acyl-[acyl-carrier-protein],hydrogen-donor:oxygen oxidoreductase, EC 1.14.19.2
   Oleoyl-[acyl-carrier protein] + 2 H2O + an oxidized electron acceptor <-> Octadecanoyl-[acyl-carrier protein] + AH2 + dioxygen  (intracellular)
   Genes: MARHY_RS08590
   KEGG R03370

3. Hexadecanoyl-[acyl-carrier protein]:malonyl-CoA C-acyltransferase(decarboxylating, oxoacyl- and enoyl-reducing), EC 1.3.1.9, 2.3.1.86
   H(+) + NADH(2-) + trans-Hexadec-2-enoyl-[acp] <-> NAD(+) + palmitoyl-[acyl-carrier protein]  (intracellular)
   Genes: MARHY_RS08375
   KEGG R04969

4. R07762, EC 2.3.1.179, 2.3.1.199, 2.3.1.41
   CO(2) + 3-Oxostearoyl-[acp] + holo-[acyl-carrier protein] <-> carboxyacetyl-[acyl-carrier protein] + palmitoyl-[acyl-carrier protein]  (intracellular)
   Genes: fabF or fabB
   KEGG R07762

5. Hexadecanoyl-[acyl-carrier protein:malonyl-CoA C-acyltransferase(decarboxylating, oxoacyl- and enoyl-reducing and thioester-hydrolysing), EC 1.3.1.10, 2.3.1.85
   H(+) + trans-Hexadec-2-enoyl-[acp] + NADPH <-> NADP(+) + palmitoyl-[acyl-carrier protein]  (intracellular)
   Genes: MARHY_RS08375
   KEGG R04970

6. R07763, EC 1.1.1.100
   H(+) + 3-Oxostearoyl-[acp] + NADPH <-> 3-Hydroxyoctadecanoyl-[acp] + NADP(+)  (intracellular)
   Genes: MARHY_RS06035 or MARHY_RS06130 or fabG
   KEGG R07763

7. R07764, EC 4.2.1.134
   H2O + (2E)-Octadecenoyl-[acp] <-> 3-Hydroxyoctadecanoyl-[acp]  (intracellular)
   Genes: fabZ
   KEGG R07764

8. (3R)-3-Hydroxypalmitoyl-[acyl-carrier-protein]:NADP+ oxidoreductase, EC 1.1.1.100, 2.3.1.85, 2.3.1.86
   H(+) + 3-oxopalmitoyl-[acyl-carrier protein] + NADPH <-> (3R)-3-Hydroxypalmitoyl-[acyl-carrier protein] + NADP(+)  (intracellular)
   Genes: MARHY_RS06035 or MARHY_RS06130 or fabG
   KEGG R04543

9. (3R)-3-Hydroxypalmitoyl-[acyl-carrier-protein] hydro-lyase, EC 2.3.1.85, 2.3.1.86, 4.2.1.59, 4.2.1.61
   H2O + trans-Hexadec-2-enoyl-[acp] <-> (3R)-3-Hydroxypalmitoyl-[acyl-carrier protein]  (intracellular)
   Genes: fabZ or fabA
   KEGG R04544

10. (3R)-3-Hydroxytetradecanoyl-[acyl-carrier-protein]:NADP+ oxidoreductase, EC 1.1.1.100, 2.3.1.85, 2.3.1.86
   H(+) + 3-Oxotetradecanoyl-[acp] + NADPH <-> (3R)-3-Hydroxytetradecanoyl-[acyl-carrier protein] + NADP(+)  (intracellular)
   Genes: MARHY_RS06035 or MARHY_RS06130 or fabG
   KEGG R04566

11. (3R)-3-Hydroxypalmitoyl-[acyl-carrier-protein] hydro-lyase, EC 2.3.1.85, 2.3.1.86, 4.2.1.59, 4.2.1.61
   H2O + trans-Tetradec-2-enoyl-[acp] <-> (3R)-3-Hydroxytetradecanoyl-[acyl-carrier protein]  (intracellular)
   Genes: fabZ or fabA
   KEGG R04568

12. (3R)-3-Hydroxydodecanoyl-[acyl-carrier-protein]:NADP+ oxidoreductase, EC 1.1.1.100, 2.3.1.85, 2.3.1.86
   H(+) + 3-Oxododecanoyl-[acp] + NADPH <-> (R)-3-Hydroxydodecanoyl-[acp] + NADP(+)  (intracellular)
   Genes: MARHY_RS06035 or MARHY_RS06130 or fabG
   KEGG R04964

13. (3R)-3-Hydroxybutanoyl-[acyl-carrier-protein] hydro-lyase, EC 2.3.1.85, 2.3.1.86, 4.2.1.58, 4.2.1.59, 4.2.1.60, 4.2.1.61
   H2O + trans-Dodec-2-enoyl-[acp] <-> (R)-3-Hydroxydodecanoyl-[acp]  (intracellular)
   Genes: fabZ or fabA
   KEGG R04965

14. (3R)-3-Hydroxydecanoyl-[acyl-carrier-protein]:NADP+ oxidoreductase, EC 1.1.1.100, 2.3.1.85, 2.3.1.86
   H(+) + 3-Oxodecanoyl-[acp] + NADPH <-> (3R)-3-Hydroxydecanoyl-[acyl-carrier protein] + NADP(+)  (intracellular)
   Genes: MARHY_RS06035 or MARHY_RS06130 or fabG
   KEGG R04534

15. (3R)-3-Hydroxybutanoyl-[acyl-carrier-protein] hydro-lyase, EC 2.3.1.85, 2.3.1.86, 4.2.1.58, 4.2.1.59, 4.2.1.60, 4.2.1.61
   H2O + trans-Dec-2-enoyl-[acp] <-> (3R)-3-Hydroxydecanoyl-[acyl-carrier protein]  (intracellular)
   Genes: fabZ or fabA
   KEGG R04535

16. (3R)-3-Hydroxyoctanoyl-[acyl-carrier-protein]:NADP+ oxidoreductase, EC 1.1.1.100, 2.3.1.85, 2.3.1.86
   H(+) + 3-Oxooctanoyl-[acp] + NADPH <-> (3R)-3-Hydroxyoctanoyl-[acyl-carrier protein] + NADP(+)  (intracellular)
   Genes: MARHY_RS06035 or MARHY_RS06130 or fabG
   KEGG R04536

17. (3R)-3-Hydroxybutanoyl-[acyl-carrier-protein] hydro-lyase, EC 2.3.1.85, 2.3.1.86, 4.2.1.58, 4.2.1.59, 4.2.1.61
   H2O + trans-Oct-2-enoyl-[acp] <-> (3R)-3-Hydroxyoctanoyl-[acyl-carrier protein]  (intracellular)
   Genes: fabZ or fabA
   KEGG R04537

18. (3R)-3-Hydroxyhexanoyl-[acyl-carrier-protein]:NADP+ oxidoreductase, EC 1.1.1.100, 2.3.1.85, 2.3.1.86
   H(+) + 3-Oxohexanoyl-[acp] + NADPH <-> (R)-3-Hydroxyhexanoyl-[acp] + NADP(+)  (intracellular)
   Genes: MARHY_RS06035 or MARHY_RS06130 or fabG
   KEGG R04953

19. (3R)-3-Hydroxybutanoyl-[acyl-carrier-protein] hydro-lyase, EC 2.3.1.85, 2.3.1.86, 4.2.1.58, 4.2.1.59
   H2O + trans-Hex-2-enoyl-[acp] <-> (R)-3-Hydroxyhexanoyl-[acp]  (intracellular)
   Genes: fabZ or fabA
   KEGG R04954

20. (3R)-3-Hydroxybutanoyl-[acyl-carrier protein]:NADP+ oxidoreductase, EC 1.1.1.100, 2.3.1.85, 2.3.1.86
   H(+) + acetoacetyl-[acyl-carrier protein] + NADPH <-> NADP(+) + (3R)-3-Hydroxybutanoyl-[acyl-carrier protein]  (intracellular)
   Genes: MARHY_RS06035 or MARHY_RS06130 or fabG
   KEGG R04533

21. (3R)-3-Hydroxybutanoyl-[acyl-carrier-protein] hydro-lyase, EC 4.2.1.58, 4.2.1.59
   H2O + But-2-enoyl-[acyl-carrier protein] <-> (3R)-3-Hydroxybutanoyl-[acyl-carrier protein]  (intracellular)
   Genes: fabZ or fabA
   KEGG R04428

22. Tetradecanoyl-[acyl-carrier protein]:malonyl-CoA C-acyltransferase(decarboxylating, oxoacyl- and enoyl-reducing and thioester-hydrolysing), EC 1.3.1.10, 2.3.1.85
   H(+) + trans-Tetradec-2-enoyl-[acp] + NADPH <-> NADP(+) + myristoyl-[acyl-carrier protein]  (intracellular)
   Genes: MARHY_RS08375
   KEGG R04967

23. Tetradecanoyl-[acyl-carrier protein]:malonyl-[acyl-carrier-protein] C-acyltransferase (decarboxylating), EC 2.3.1.179, 2.3.1.180, 2.3.1.41, 2.3.1.85, 2.3.1.86
   CO(2) + 3-oxopalmitoyl-[acyl-carrier protein] + holo-[acyl-carrier protein] <-> carboxyacetyl-[acyl-carrier protein] + myristoyl-[acyl-carrier protein]  (intracellular)
   Genes: fabF or fabB
   KEGG R04968

24. Acyl-[acyl-carrier-protein]:malonyl-[acyl-carrier-protein] C-acyltransferase (decarboxylating), EC 2.3.1.179, 2.3.1.180, 2.3.1.41, 2.3.1.85, 2.3.1.86
   acetyl-[acyl-carrier protein] + carboxyacetyl-[acyl-carrier protein] <-> acetoacetyl-[acyl-carrier protein] + CO(2) + holo-[acyl-carrier protein]  (intracellular)
   Genes: MARHY_RS09565 or fabB or fabF
   KEGG R04355

25. acetyl-CoA:[acyl-carrier-protein] S-acetyltransferase, EC 2.3.1.179, 2.3.1.180, 2.3.1.38, 2.3.1.41, 2.3.1.85, 2.3.1.86
   CoA + acetyl-[acyl-carrier protein] <-> acetyl-CoA(4-) + holo-[acyl-carrier protein]  (intracellular)
   Genes: MARHY_RS09565
   KEGG R01624

26. dodecanoyl-[acyl-carrier-protein]:malonyl-[acyl-carrier-protein] C-acyltransferase (decarboxylating), EC 2.3.1.179, 2.3.1.180, 2.3.1.41, 2.3.1.85, 2.3.1.86
   CO(2) + 3-Oxotetradecanoyl-[acp] + holo-[acyl-carrier protein] <-> carboxyacetyl-[acyl-carrier protein] + a dodecanoyl-[acp]  (intracellular)
   Genes: fabF or fabB
   KEGG R04726

27. Dodecanoyl-[acyl-carrier protein]:malonyl-CoA C-acyltransferase(decarboxylating, oxoacyl- and enoyl-reducing), EC 1.3.1.9, 2.3.1.86
   H(+) + NADH(2-) + trans-Dodec-2-enoyl-[acp] <-> a dodecanoyl-[acp] + NAD(+)  (intracellular)
   Genes: MARHY_RS08375
   KEGG R04724

28. Dodecanoyl-[acyl-carrier protein]: malonyl-CoA C-acyltransferase(decarboxylating, oxoacyl- and enoyl-reducing and thioester-hydrolysing), EC 1.3.1.10, 2.3.1.85
   H(+) + trans-Dodec-2-enoyl-[acp] + NADPH <-> NADP(+) + a dodecanoyl-[acp]  (intracellular)
   Genes: MARHY_RS08375
   KEGG R04725

29. Decanoyl-[acyl-carrier protein]:malonyl-CoA C-acyltransferase(decarboxylating, oxoacyl- and enoyl-reducing and thioester-hydrolysing), EC 1.3.1.10, 2.3.1.85
   H(+) + trans-Dec-2-enoyl-[acp] + NADPH <-> decanoyl-[acyl-carrier protein] + NADP(+)  (intracellular)
   Genes: MARHY_RS08375
   KEGG R04962

30. Decanoyl-[acyl-carrier protein]:malonyl-[acyl-carrier-protein] C-acyltransferase (decarboxylating), EC 2.3.1.179, 2.3.1.180, 2.3.1.41, 2.3.1.85, 2.3.1.86
   CO(2) + 3-Oxododecanoyl-[acp] + holo-[acyl-carrier protein] <-> decanoyl-[acyl-carrier protein] + carboxyacetyl-[acyl-carrier protein]  (intracellular)
   Genes: fabF or fabB
   KEGG R04963

31. Decanoyl-[acyl-carrier protein]:malonyl-CoA C-acyltransferase(decarboxylating, oxoacyl- and enoyl-reducing), EC 1.3.1.9, 2.3.1.86
   H(+) + NADH(2-) + trans-Dec-2-enoyl-[acp] <-> decanoyl-[acyl-carrier protein] + NAD(+)  (intracellular)
   Genes: MARHY_RS08375
   KEGG R04961

32. Tetradecanoyl-[acyl-carrier protein]:malonyl-CoA C-acyltransferase(decarboxylating, oxoacyl- and enoyl-reducing), EC 1.3.1.9, 2.3.1.86
   H(+) + NADH(2-) + trans-Tetradec-2-enoyl-[acp] <-> myristoyl-[acyl-carrier protein] + NAD(+)  (intracellular)
   Genes: MARHY_RS08375
   KEGG R04966

33. Octanoyl-[acyl-carrier protein]:malonyl-CoA C-acyltransferase(decarboxylating, oxoacyl- and enoyl-reducing), EC 1.3.1.9, 2.3.1.86
   H(+) + NADH(2-) + trans-Oct-2-enoyl-[acp] <-> NAD(+) + octanoyl-[acyl-carrier protein]  (intracellular)
   Genes: MARHY_RS08375
   KEGG R04958

34. Hexanoyl-[acyl-carrier protein]:malonyl-CoA C-acyltransferase(decarboxylating, oxoacyl- and enoyl-reducing), EC 1.3.1.9, 2.3.1.86
   H(+) + NADH(2-) + trans-Hex-2-enoyl-[acp] <-> Hexanoyl-[acp] + NAD(+)  (intracellular)
   Genes: MARHY_RS08375
   KEGG R04955

35. hexanoyl-[acyl-carrier protein]:malonyl-[acyl-carrier-protein] C-acyltransferase (decarboxylating), EC 2.3.1.179, 2.3.1.180, 2.3.1.41, 2.3.1.85, 2.3.1.86
   CO(2) + 3-Oxooctanoyl-[acp] + holo-[acyl-carrier protein] <-> carboxyacetyl-[acyl-carrier protein] + Hexanoyl-[acp]  (intracellular)
   Genes: fabF or fabB
   KEGG R04957

36. Hexanoyl-[acyl-carrier protein]:oxoacyl- and enoyl-reducing and thioester-hydrolysing), EC 1.3.1.10, 2.3.1.85
   H(+) + trans-Hex-2-enoyl-[acp] + NADPH <-> Hexanoyl-[acp] + NADP(+)  (intracellular)
   Genes: MARHY_RS08375
   KEGG R04956

37. Octanoyl-[acyl-carrier protein]:malonyl-CoA C-acyltransferase(decarboxylating, oxoacyl- and enoyl-reducing and thioester-hydrolysing), EC 1.3.1.10, 2.3.1.85
   H(+) + trans-Oct-2-enoyl-[acp] + NADPH <-> NADP(+) + octanoyl-[acyl-carrier protein]  (intracellular)
   Genes: MARHY_RS08375
   KEGG R04959

38. Butyryl-[acyl-carrier protein]:malonyl-CoA C-acyltransferase(decarboxylating, oxoacyl- and enoyl-reducing and thioester-hydrolysing), EC 1.3.1.10
   H(+) + But-2-enoyl-[acyl-carrier protein] + NADPH <-> Butyryl-[acp] + NADP(+)  (intracellular)
   Genes: MARHY_RS08375
   KEGG R04430

39. butyryl-[acyl-carrier protein]:malonyl-[acyl-carrier-protein] C-acyltransferase (decarboxylating), EC 2.3.1.179, 2.3.1.180, 2.3.1.41, 2.3.1.85, 2.3.1.86
   CO(2) + 3-Oxohexanoyl-[acp] + holo-[acyl-carrier protein] <-> carboxyacetyl-[acyl-carrier protein] + Butyryl-[acp]  (intracellular)
   Genes: fabF or fabB
   KEGG R04952

40. Butyryl-[acyl-carrier protein]:malonyl-CoA C-acyltransferase(decarboxylating, oxoacyl- and enoyl-reducing), EC 1.3.1.9, 2.3.1.86
   H(+) + NADH(2-) + But-2-enoyl-[acyl-carrier protein] <-> Butyryl-[acp] + NAD(+)  (intracellular)
   Genes: MARHY_RS08375
   KEGG R04429

41. Octanoyl-[acyl-carrier protein]:malonyl-[acyl-carrier-protein] C-acyltransferase (decarboxylating), EC 2.3.1.179, 2.3.1.180, 2.3.1.41, 2.3.1.85, 2.3.1.86
   CO(2) + 3-Oxodecanoyl-[acp] + holo-[acyl-carrier protein] <-> carboxyacetyl-[acyl-carrier protein] + octanoyl-[acyl-carrier protein]  (intracellular)
   Genes: fabF or fabB
   KEGG R04960

42. Malonyl-CoA:[acyl-carrier-protein] S-malonyltransferase, EC 2.3.1.0, 2.3.1.39, 2.3.1.85, 2.3.1.86
   CoA + carboxyacetyl-[acyl-carrier protein] <-> malonyl-CoA(5-) + holo-[acyl-carrier protein]  (intracellular)
   Genes: fabD
   KEGG R01626

43. Acetyl-CoA:carbon-dioxide ligase (ADP-forming), EC 6.4.1.2
   H(+) + malonyl-CoA(5-) + ADP + phosphate <-> acetyl-CoA(4-) + ATP + bicarbonate  (intracellular)
   Genes: accD or accA or accB or accC
   KEGG R00742

44. Palmitate:CoA ligase (AMP-forming), EC 6.2.1.12, 6.2.1.3
   diphosphate(3-) + AMP + palmitoyl-CoA <-> palmitate + CoA + ATP  (intracellular)
   Genes: MARHY_RS08120 or MARHY_RS15550
   KEGG R01280